Transport, ABC system in an organism or community that the file does not name
Subsystem of fuc101 (y1zh2/the-GEM-of-Kosakonia), a genome-scale metabolic model of an organism or community that the file does not name. It holds 11 reactions and 18 genes.
The model file names no subsystems; reactions are grouped by the subsystem or pathway that their identifiers have in BiGG, VMH, KEGG or MetaCyc, so a group may be only a fragment of its pathway.

1. GABA transport via ABC system  periplasm
   4-Aminobutanoate [periplasm] + ATP [cytosol] + H2O [cytosol] → 4-Aminobutanoate [cytosol] + ADP [cytosol] + H+ [cytosol] + Phosphate [cytosol]
   Genes: orf03987 and orf04107

2. L Alaninylglutamate  LalaLglu  transport via ABC system  periplasm
   L-alanine-L-glutamate [periplasm] + ATP [cytosol] + H2O [cytosol] → L-alanine-L-glutamate [cytosol] + ADP [cytosol] + H+ [cytosol] + Phosphate [cytosol]
   Genes: (orf00047 and orf03429 and orf03430 and orf03433) or (orf00043 and orf00047 and orf03429 and orf03430 and orf03433)

3. Carnosine transport via ABC system  periplasm
   ATP [cytosol] + L-Carnosine [periplasm] + H2O [cytosol] → ADP [cytosol] + L-Carnosine [cytosol] + H+ [cytosol] + Phosphate [cytosol]
   Genes: (orf00047 and orf03429 and orf03430 and orf03433) or (orf00043 and orf00047 and orf03429 and orf03430 and orf03433)

4. Choline sulfate ABC transporter
   ATP [cytosol] + Choline sulfate [periplasm] + H2O [cytosol] → ADP [cytosol] + Choline sulfate [cytosol] + H+ [cytosol] + Phosphate [cytosol]
   Genes: (orf02373 and orf02375 and orf02377) or (orf02375 and orf02376 and orf02377)

5. D lysine transport via ABC system  periplasm
   ATP [cytosol] + H2O [cytosol] + D-Lysine [periplasm] → ADP [cytosol] + H+ [cytosol] + D-Lysine [cytosol] + Phosphate [cytosol]
   Genes: orf01471 or orf02562

6. L Glycinilglycine  Gly Gly  transport via ABC system  periplasm
   ATP [cytosol] + Glycylglycine [periplasm] + H2O [cytosol] → ADP [cytosol] + Glycylglycine [cytosol] + H+ [cytosol] + Phosphate [cytosol]
   Genes: (orf00047 and orf03429 and orf03430 and orf03433) or (orf00043 and orf00047 and orf03429 and orf03430 and orf03433)

7. L leucylleucine  leuleu  transport via ABC system  periplasm
   ATP [cytosol] + H2O [cytosol] + Leucylleucine [periplasm] → ADP [cytosol] + H+ [cytosol] + Leucylleucine [cytosol] + Phosphate [cytosol]
   Genes: (orf00047 and orf03429 and orf03430 and orf03433) or (orf00043 and orf00047 and orf03429 and orf03430 and orf03433)

8. Phenylacetaldehyde transport via ABC system  periplasm
   ATP [cytosol] + H2O [cytosol] + Phenylacetaldehyde [periplasm] → ADP [cytosol] + H+ [cytosol] + Phenylacetaldehyde [cytosol] + Phosphate [cytosol]
   Genes: orf03275

9. Phenyl ethylamine transport via ABC system  periplasm
   ATP [cytosol] + H2O [cytosol] + Phenethylamine [periplasm] → ADP [cytosol] + H+ [cytosol] + Phenethylamine [cytosol] + Phosphate [cytosol]
   Genes: orf03275

10. Siroheme transport via ABC system  periplasm to cytosol
   ATP [cytosol] + H2O [cytosol] + Siroheme [periplasm] → ADP [cytosol] + H+ [cytosol] + Phosphate [cytosol] + Siroheme [cytosol]
   Genes: orf03385 and orf03386 and orf03387

11. Urea transport via ABC system (periplasm)
   ATP [cytosol] + H2O [cytosol] + Urea [periplasm] → ADP [cytosol] + H+ [cytosol] + Phosphate [cytosol] + Urea [cytosol]
   Genes: orf02996

Genes: orf03987, orf04107, orf00047, orf03429, orf03430, orf03433, orf00043, orf02373, orf02375, orf02377, orf02376, orf01471, orf02562, orf03275, orf03385, orf03386, orf03387, orf02996